One subsystem of Path2Models BMID000000140266, a genome-scale metabolic model of Caldicellulosiruptor saccharolyticus (strain ATCC 43494 / DSM 8903): 23 reactions and 48 genes.
The model assigns no subsystems; reactions are grouped by the KEGG pathway of their KEGG reaction, so a group may be only a fragment of its pathway. Arrows are two-way because the pipeline did not curate directions.

- D-fructofuranose 1,6-bisphosphate(4-) <-> D-glyceraldehyde 3-phosphate + glycerone phosphate in the intracellular. D-fructose-1,6-bisphosphate D-glyceraldehyde-3-phosphate-lyase (glycerone-phosphate-forming) (EC 4.1.2.13), encoded by Csac_0349 or Csac_1189 or MetaCyc_GJ17_356_MONOMER or MetaCyc_GJ17_1217_MONOMER.
- H(+) + D-fructofuranose 1,6-bisphosphate(4-) + ADP <-> ATP + beta-D-fructofuranose 6-phosphate(2-) in the intracellular. ATP:D-fructose-6-phosphate 1-phosphotransferase (EC 2.7.1.11), encoded by Csac_1830 or Csac_2366 or MetaCyc_GJ17_2423_MONOMER or MetaCyc_GJ17_1869_MONOMER.
- H2O + D-fructofuranose 1,6-bisphosphate(4-) <-> beta-D-fructofuranose 6-phosphate(2-) + phosphate in the intracellular. D-Fructose-1,6-bisphosphate 1-phosphohydrolase (EC 3.1.3.11), encoded by Csac_1830 or Csac_2366 or MetaCyc_GJ17_1326_MONOMER.
- CoA + acetyl phosphate(2-) <-> acetyl-CoA(4-) + phosphate in the intracellular. acetyl-CoA:phosphate acetyltransferase (EC 2.3.1.8), encoded by Csac_2041 or MetaCyc_GJ17_2082_MONOMER.
- H(+) + CO(2) + reduced ferredoxin + acetyl-CoA(4-) <-> CoA + oxidized ferredoxin + pyruvate in the intracellular. pyruvate:ferredoxin 2-oxidoreductase (CoA-acetylating) (EC 1.2.7.-, 1.2.7.1), encoded by Csac_1458 or Csac_1459 or Csac_1460 or Csac_1461 or Csac_2248 or Csac_2249 or Csac_0872 or Csac_0873 or MetaCyc_GJ17_1494_MONOMER or MetaCyc_GJ17_1495_MONOMER or MetaCyc_GJ17_1588_MONOMER or MetaCyc_GJ17_2156_MONOMER or MetaCyc_GJ17_2303_MONOMER.
- CO(2) + reduced ferredoxin <-> oxidized ferredoxin + H2O + carbon monoxide(1+) in the intracellular. carbon-monoxide,water:ferredoxin oxidoreductase (EC 1.2.7.4), encoded by Csac_0400 or Csac_0401.
- H(+) + acetyl-CoA(4-) + 5,6,7,8-tetrahydromethanopterin(3-) <-> CoA + 5-methyl-5,6,7,8-tetrahydromethanopterin + carbon monoxide(1+) in the intracellular. carbon monoxide dehydrogenase/acetyl-CoA synthase (CODH/ACS) (EC 1.2.7.4, 1.2.99.2, 2.1.1.245, 2.3.1.-, 2.3.1.169), encoded by Csac_0400 or Csac_0401.
- H2O + pyruvate + ATP <-> 2 H(+) + AMP + phosphoenolpyruvate + phosphate in the intracellular. ATP:pyruvate,water phosphotransferase (EC 2.7.9.2), encoded by Csac_1831 or MetaCyc_GJ17_1996_MONOMER.
- H2O + phosphoenolpyruvate <-> 2-phospho-D-glycerate in the intracellular. 2-phospho-D-glycerate hydro-lyase (phosphoenolpyruvate-forming) (EC 4.2.1.11), encoded by Csac_1950 or MetaCyc_GJ17_1991_MONOMER.
- 3-phospho-D-glycerate <-> 2-phospho-D-glycerate in the intracellular. 2-Phospho-D-glycerate 2,3-phosphomutase (EC 5.4.2.1, 5.4.2.4), encoded by Csac_1886 or Csac_1937 or Csac_1951 or MetaCyc_GJ17_1926_MONOMER or MetaCyc_GJ17_1978_MONOMER or MetaCyc_GJ17_1992_MONOMER.
- H(+) + oxaloacetate + phosphate <-> CO(2) + H2O + phosphoenolpyruvate in the intracellular. phosphate:oxaloacetate carboxy-lyase (adding phosphate;phosphoenolpyruvate-forming) (EC 4.1.1.31), encoded by Csac_0274.
- 4 H(+) + methanofuranate(4-) + CO(2) + AH2 <-> N-formylmethanofuran(5-) + H2O + an oxidized electron acceptor in the intracellular. Formylmethanofuran:(acceptor) oxidoreductase (EC 1.2.99.5), encoded by Csac_0177 or MetaCyc_GJ17_182_MONOMER.
- N-formylmethanofuran(5-) + H2O <-> methanofuranate(4-) + formate in the intracellular. R08060 (EC 1.2.99.5), encoded by Csac_0177.
- formate + NAD(+) <-> NADH(2-) + CO(2) in the intracellular. Formate:NAD+ oxidoreductase (EC 1.2.1.2), no gene assigned.
- H(+) + NADH(2-) + 3-phospho-hydroxypyruvate <-> 3-phospho-D-glycerate + NAD(+) in the intracellular. 3-Phospho-D-glycerate:NAD+ 2-oxidoreductase (EC 1.1.1.95), encoded by Csac_1304 or MetaCyc_GJ17_1337_MONOMER.
- H(+) + NADH(2-) + oxaloacetate <-> NAD(+) + (S)-malate in the intracellular. (S)-malate:NAD+ oxidoreductase (EC 1.1.1.299, 1.1.1.37, 1.1.1.38), encoded by MetaCyc_GJ17_1751_MONOMER.
- acetyl phosphate(2-) + ADP <-> acetate + ATP in the intracellular. ATP:acetate phosphotransferase (EC 2.7.2.1, 2.7.2.15), encoded by Csac_2040 or MetaCyc_GJ17_2081_MONOMER.
- (2R)-2-O-phosphonato-3-sulfonatolactate(4-) + H2O <-> (R)-3-sulfolactate + phosphate in the intracellular. (R)-2-phospho-3-sulfolactate phosphohydrolase (EC 3.1.3.71), encoded by Csac_0183 or MetaCyc_GJ17_188_MONOMER.
- H2O + O-phospho-L-serine <-> L-serine + phosphate in the intracellular. O-phospho-L-serine phosphohydrolase (EC 3.1.3.2, 3.1.3.26, 3.1.3.3, 3.1.3.8), no gene assigned.
- (6R)-5,10-methylenetetrahydrofolate + H2O + glycine <-> L-serine + (6S)-5,6,7,8-tetrahydrofolate in the intracellular. 5,10-Methylenetetrahydrofolate:glycine hydroxymethyltransferase (EC 2.1.2.1), encoded by Csac_2061 or MetaCyc_GJ17_2102_MONOMER.
- H2O + glycine + 5,10-methylenetetrahydromethanopterin(3-) <-> L-serine + 5,6,7,8-tetrahydromethanopterin(3-) in the intracellular. 5,10-methylenetetrahydromethanopterin:glycine hydroxymethyltransferase (EC 2.1.2.-, 2.1.2.1), encoded by Csac_2061.
- L-serine + glyoxylate <-> glycine + 3-hydroxypyruvate in the intracellular. L-Serine:glyoxylate aminotransferase (EC 2.6.1.45), encoded by Csac_2061.
- 2-oxoglutarate + O-phospho-L-serine <-> 3-phospho-hydroxypyruvate + L-glutamate in the intracellular. 3-Phosphoserine:2-oxoglutarate aminotransferase (EC 2.6.1.52), no gene assigned.

Subsystem: Methane metabolism